pyruvate fermentation to butanoate in an organism or community that the file does not name
Subsystem of ecoli (jotech/gapseq), a genome-scale metabolic model of an organism or community that the file does not name. It holds 45 reactions and 12 genes.

- CoA + 3-Oxoadipyl-CoA -> Acetyl-CoA + Succinyl-CoA in the cytosol. Succinyl-CoA:acetyl-CoA C-acyltransferase (EC 2.3.1.16, 2.3.1.9), encoded by NP_415915.1 or NP_416728.1 or NP_416844.1 or NP_417321.2 or YP_026272.1.
- 2 Acetyl-CoA <-> CoA + Acetoacetyl-CoA in the cytosol. Acetyl-CoA:acetyl-CoA C-acetyltransferase (EC 2.3.1.16, 2.3.1.9), encoded by NP_415915.1 or NP_416728.1 or NP_416844.1 or NP_417321.2 or YP_026272.1.
- NAD + (S)-3-Hydroxybutyryl-CoA <-> H+ + NADH + Acetoacetyl-CoA in the cytosol. (S)-3-Hydroxybutanoyl-CoA:NAD+ oxidoreductase (EC 1.1.1.35), encoded by NP_415913.1 or NP_416843.1 or NP_418288.1.
- Acetyl-CoA + Propionyl-CoA <-> CoA + 2-Methylacetoacetyl-CoA in the cytosol. acetyl-CoA:propanoyl-CoA 2-C-acetyltransferase (EC 2.3.1.16, 2.3.1.9), encoded by NP_415915.1 or NP_416728.1 or NP_416844.1 or NP_417321.2 or YP_026272.1.
- Acetyl-CoA + Butyryl-CoA <-> CoA + 3-Oxohexanoyl-CoA in the cytosol. butanoyl-CoA:acetyl-CoA C-butanoyltransferase (EC 2.3.1.16, 2.3.1.9), encoded by NP_415915.1 or NP_416728.1 or NP_416844.1 or NP_417321.2 or YP_026272.1.
- NAD + (S)-Hydroxyhexanoyl-CoA <-> H+ + NADH + 3-Oxohexanoyl-CoA in the cytosol. (S)-Hydroxyhexanoyl-CoA:NAD+ oxidoreductase (EC 1.1.1.35), encoded by NP_415913.1 or NP_416843.1 or NP_418288.1.
- Acetyl-CoA + Octanoyl-CoA <-> CoA + 3-Oxodecanoyl-CoA in the cytosol. Octanoyl-CoA:acetyl-CoA C-acyltransferase (EC 2.3.1.16, 2.3.1.9), encoded by NP_415915.1 or NP_416728.1 or NP_416844.1 or NP_417321.2 or YP_026272.1.
- NAD + (S)-Hydroxydecanoyl-CoA <-> H+ + NADH + 3-Oxodecanoyl-CoA in the cytosol. (S)-Hydroxydecanoyl-CoA:NAD+ oxidoreductase (EC 1.1.1.35), encoded by NP_415913.1 or NP_416843.1 or NP_418288.1.
- Acetyl-CoA + Myristoyl-CoA <-> CoA + 3-Oxopalmitoyl-CoA in the cytosol. myristoyl-CoA:acetylCoA C-myristoyltransferase (EC 2.3.1.16, 2.3.1.9), encoded by NP_415915.1 or NP_416728.1 or NP_416844.1 or NP_417321.2 or YP_026272.1.
- NAD + (S)-3-Hydroxyhexadecanoyl-CoA <-> H+ + NADH + 3-Oxopalmitoyl-CoA in the cytosol. (S)-3-Hydroxyhexadecanoyl-CoA:NAD+ oxidoreductase (EC 1.1.1.35), encoded by NP_415913.1 or NP_416843.1 or NP_418288.1.
- Acetyl-CoA + Decanoyl-CoA <-> CoA + 3-Oxododecanoyl-CoA in the cytosol. Decanoyl-CoA:acetyl-CoA C-acyltransferase (EC 2.3.1.16, 2.3.1.9), encoded by NP_415915.1 or NP_416728.1 or NP_416844.1 or NP_417321.2 or YP_026272.1.
- NAD + (S)-3-Hydroxydodecanoyl-CoA <-> H+ + NADH + 3-Oxododecanoyl-CoA in the cytosol. (S)-3-Hydroxydodecanoyl-CoA:NAD+ oxidoreductase (EC 1.1.1.35), encoded by NP_415913.1 or NP_416843.1 or NP_418288.1.
- Acetyl-CoA + Hexanoyl-CoA <-> CoA + 3-Oxooctanoyl-CoA in the cytosol. Hexanoyl-CoA:acetyl-CoA C-acyltransferase (EC 2.3.1.16, 2.3.1.9), encoded by NP_415915.1 or NP_416728.1 or NP_416844.1 or NP_417321.2 or YP_026272.1.
- NAD + (S)-Hydroxyoctanoyl-CoA <-> H+ + NADH + 3-Oxooctanoyl-CoA in the cytosol. (S)-Hydroxyoctanoyl-CoA:NAD+ oxidoreductase (EC 1.1.1.35), encoded by NP_415913.1 or NP_416843.1 or NP_418288.1.
- CoA + Benzoyl acetyl-CoA <-> H+ + Acetyl-CoA + Benzoyl-CoA in the cytosol. rxn03796 (EC 2.3.1.16, 2.3.1.9), encoded by NP_415915.1 or NP_416728.1 or NP_416844.1 or NP_417321.2 or YP_026272.1.
- Acetyl-CoA + Acyl-CoA <-> CoA + 3-Oxoacyl-CoA in the cytosol. Acyl-CoA:acetyl-CoA C-acyltransferase (EC 2.3.1.16, 2.3.1.9), encoded by NP_415915.1 or NP_416728.1 or NP_416844.1 or NP_417321.2 or YP_026272.1.
- NAD + (S)-3-Hydroxyacyl-CoA <-> H+ + NADH + 3-Oxoacyl-CoA in the cytosol. (3S)-3-Hydroxyacyl-CoA:NAD+ oxidoreductase (EC 1.1.1.35), encoded by NP_415913.1 or NP_416843.1 or NP_418288.1.
- H+ + CO2 + Acetyl-CoA + 2 Reducedferredoxin <-> Pyruvate + CoA + 2 Oxidizedferredoxin in the cytosol. pyruvate ferredoxin oxidoreductase (EC 1.2.7.1), no gene assigned.
- Acetyl-CoA + Lauroyl-CoA <-> CoA + 3-Oxotetradecanoyl-CoA in the cytosol. Lauroyl-CoA:acetyl-CoA C-acyltransferase (EC 2.3.1.16, 2.3.1.9), encoded by NP_415915.1 or NP_416728.1 or NP_416844.1 or NP_417321.2 or YP_026272.1.
- H+ + NADH + 3-Oxotetradecanoyl-CoA -> NAD + (S)-3-Hydroxytetradecanoyl-CoA in the cytosol. (S)-3-Hydroxytetradecanoyl-CoA:NAD+ oxidoreductase (EC 1.1.1.35), encoded by NP_415913.1 or NP_416843.1 or NP_418288.1.
- Acetyl-CoA + OPC6-CoA <-> CoA + 3-Oxo-OPC8-CoA in the cytosol. rxn07681 (EC 2.3.1.16, 2.3.1.9), encoded by NP_415915.1 or NP_416728.1 or NP_416844.1 or NP_417321.2 or YP_026272.1.
- NAD + 3-Hydroxy-OPC8-CoA <-> H+ + NADH + 3-Oxo-OPC8-CoA in the cytosol. rxn07680 (EC 1.1.1.35), encoded by NP_415913.1 or NP_416843.1 or NP_418288.1.
- Acetyl-CoA + OPC4-CoA <-> CoA + 3-Oxo-OPC6-CoA in the cytosol. rxn07685 (EC 2.3.1.16, 2.3.1.9), encoded by NP_415915.1 or NP_416728.1 or NP_416844.1 or NP_417321.2 or YP_026272.1.
- NAD + 3-Hydroxy-OPC6-CoA <-> H+ + NADH + 3-Oxo-OPC6-CoA in the cytosol. rxn07684 (EC 1.1.1.35), encoded by NP_415913.1 or NP_416843.1 or NP_418288.1.
- Acetyl-CoA + (+)-7-Isojasmonic acid CoA <-> CoA + 3-Oxo-OPC4-CoA in the cytosol. rxn07689 (EC 2.3.1.16, 2.3.1.9), encoded by NP_415915.1 or NP_416728.1 or NP_416844.1 or NP_417321.2 or YP_026272.1.
- NAD + 3-Hydroxy-OPC4-CoA <-> H+ + NADH + 3-Oxo-OPC4-CoA in the cytosol. rxn07688 (EC 1.1.1.35), encoded by NP_415913.1 or NP_416843.1 or NP_418288.1.
- Acetyl-CoA + (4Z,7Z,10Z,13Z,16Z,19Z)-Docosahexaenoyl-CoA <-> CoA + (6Z,9Z,12Z,15Z,18Z,21Z)-3-Oxotetracosahexa-6,9,12,15,18,21-enoyl-CoA in the cytosol. rxn07727 (EC 2.3.1.16, 2.3.1.9), encoded by NP_415915.1 or NP_416728.1 or NP_416844.1 or NP_417321.2 or YP_026272.1.
- Acetyl-CoA + (4Z,7Z,10Z,13Z,16Z)-Docosapentaenoyl-CoA <-> CoA + (6Z,9Z,12Z,15Z,18Z)-3-Oxotetracosapenta-6,9,12,15,18-enoyl-CoA in the cytosol. rxn07743 (EC 2.3.1.16, 2.3.1.9), encoded by NP_415915.1 or NP_416728.1 or NP_416844.1 or NP_417321.2 or YP_026272.1.
- CoA + 7-Methyl-3-oxo-6-octenoyl-CoA <-> Acetyl-CoA + 5-Methylhex-4-enoyl-CoA in the cytosol. 7-methyl-3-oxo-6-octenoyl-CoA:acetyl-CoA C-acyltransferase (EC 2.3.1.16, 2.3.1.9), encoded by NP_415915.1 or NP_416728.1 or NP_416844.1 or NP_417321.2 or YP_026272.1.
- CoA + 5-Methyl-3-oxo-4-hexenoyl-CoA <-> H+ + Acetyl-CoA + Dimethylacryloyl-CoA in the cytosol. 3-methylcrotonyl-CoA:acetyl-CoA C-acyltransferase (EC 2.3.1.16, 2.3.1.9), encoded by NP_415915.1 or NP_416728.1 or NP_416844.1 or NP_417321.2 or YP_026272.1.
- ATP + Butyrate <-> ADP + Butanoylphosphate in the cytosol. ATP:butanoate 1-phosphotransferase (EC 2.7.2.7, 2.7.2.1, 2.7.2.15, 2.7.2.14), encoded by NP_416799.1 or NP_416955.1 or NP_416956.1.
- (S)-3-Hydroxybutyryl-CoA <-> H2O + Crotonyl-CoA in the cytosol. (S)-3-Hydroxybutanoyl-CoA hydro-lyase (EC 4.2.1.55), encoded by NP_415905.1.
- (R)-3-Hydroxybutanoyl-CoA <-> H2O + Crotonyl-CoA in the cytosol. (3R)-3-Hydroxybutanoyl-CoA hydro-lyase (EC 4.2.1.55), encoded by NP_415905.1.
- H2O + H+ + Crotonyl-CoA <-> 3-Hydroxybutanoyl-CoA in the cytosol. rxn03874 (EC 4.2.1.55), encoded by NP_415905.1.
- H+ + ATP + Isobutyrate <-> ADP + 2-Methylpropionyl phosphate in the cytosol. ATP:branched-chain-fatty-acid 1-phosphotransferase (EC 2.7.2.7, 2.7.2.1, 2.7.2.15, 2.7.2.14), encoded by NP_416799.1 or NP_416955.1 or NP_416956.1.
- NAD + 3alpha,7alpha,24-Trihydroxy-5beta-cholestanoyl-CoA <-> H+ + NADH + 3alpha,7alpha-Dihydroxy-5beta-24-oxocholestanoyl-CoA in the cytosol. 3alpha,7alpha,24-trihydroxy-5beta-cholestanoyl-CoA:NAD+ oxidoreductase (EC 1.1.1.35), encoded by NP_415913.1 or NP_416843.1 or NP_418288.1.
- CoA + 3alpha,7alpha-Dihydroxy-5beta-24-oxocholestanoyl-CoA -> Propionyl-CoA + Chenodeoxyglycocholoyl-CoA in the cytosol. acetyl-CoA C-acyltransferase, putative / 3-ketoacyl-CoA thiolase, putative (EC 2.3.1.16, 2.3.1.9), encoded by NP_415915.1 or NP_416728.1 or NP_416844.1 or NP_417321.2 or YP_026272.1.
- NAD + 3alpha,7alpha,12alpha,24-Tetrahydroxy-5beta-cholestanoyl-CoA <-> H+ + NADH + 3alpha,7alpha,12alpha-Trihydroxy-5beta-24-oxocholestanoyl-CoA in the cytosol. 3alpha,7alpha,12alpha,24-tetrahydroxy-5beta-cholestanoyl-CoA:NAD+ oxidoreductase (EC 1.1.1.35), encoded by NP_415913.1 or NP_416843.1 or NP_418288.1.
- NAD + (24R,25R)-3alpha,7alpha,12alpha,24-Tetrahydroxy-5beta-cholestan-26- oyl-CoA <-> H+ + NADH + 3alpha,7alpha,12alpha-Trihydroxy-5beta-24-oxocholestanoyl-CoA in the cytosol. 3alpha,7alpha,12alpha,24-tetrahydroxy-5beta-cholestanoyl-CoA:NAD+ oxidoreductase (EC 1.1.1.35), encoded by NP_415913.1 or NP_416843.1 or NP_418288.1.
- NAD + (Hydroxymethylphenyl)succinyl-CoA <-> H+ + NADH + Benzoylsuccinyl-CoA in the cytosol. (3S)-3-Hydroxyacyl-CoA:NAD+ oxidoreductase (EC 1.1.1.35), encoded by NP_415913.1 or NP_416843.1 or NP_418288.1.
- H+ + NADH + 3-Oxoadipyl-CoA -> NAD + (3S)-3-Hydroxyadipyl-CoA in the cytosol. (S)-3-hydroxyacyl-CoA:NAD+ oxidoreductase (EC 1.1.1.35), encoded by NP_415913.1 or NP_416843.1 or NP_418288.1.
- NAD + 3-Hydroxy-5-methylhex-4-enoyl-CoA <-> H+ + NADH + 5-Methyl-3-oxo-4-hexenoyl-CoA in the cytosol. 3-hydroxy-5-methylhex-4-enoyl-CoA:NAD+ oxidoreductase (EC 1.1.1.35), encoded by NP_415913.1 or NP_416843.1 or NP_418288.1.
- NAD + (S)-3-Hydroxyoctadecanoyl-CoA -> H+ + NADH + 3-Oxostearoyl-CoA in the cytosol. 3-hydroxyacyl-CoA dehydrogenase (3-oxooctadecanoyl-CoA) (EC 1.1.1.35), encoded by NP_415913.1 or NP_416843.1 or NP_418288.1.
- CoA + 3-Oxostearoyl-CoA -> H+ + Acetyl-CoA + Palmitoyl-CoA in the cytosol. 3-ketoacyl-CoA thiolase (EC 2.3.1.16, 2.3.1.9), encoded by NP_415915.1 or NP_416728.1 or NP_416844.1 or NP_417321.2 or YP_026272.1.
- NAD + (2R)-3-hydroxy-2-methylpropanoate <-> H+ + NADH + (2S)-2-methyl-3-oxopropanoate in the cytosol. 3-Hydroxy-2-methylpropanoate:NAD+ oxidoreductase (EC 1.1.1.35), encoded by NP_415913.1 or NP_416843.1 or NP_418288.1.

Genes: NP_415915.1, NP_416728.1, NP_416844.1, NP_417321.2, YP_026272.1, NP_416799.1, NP_416955.1, NP_416956.1, NP_415913.1, NP_416843.1, NP_418288.1, NP_415905.1